One subsystem of SRR9220547.asm1 (Gibbons-Lab/2021_microbiome_course_data), a genome-scale metabolic model of an organism or community that the file does not name: 4 reactions and 3 genes.
The model file names no subsystems; reactions are grouped by the subsystem or pathway that their identifiers have in BiGG, VMH, KEGG or MetaCyc, so a group may be only a fragment of its pathway.

- L-Malate + Nicotinamide adenine dinucleotide => CO2 + Nicotinamide adenine dinucleotide - reduced + Pyruvate in the cytosol. Malic enzyme (NAD) (EC 1.1.1.38, 1.1.1.39), encoded by k141_168_67.
- L-Malate + Nicotinamide adenine dinucleotide phosphate => CO2 + Nicotinamide adenine dinucleotide phosphate - reduced + Pyruvate in the cytosol. Malic enzyme (NADP) (EC 1.1.1.40), encoded by k141_168_67 or k141_684_7.
- H2O + Diphosphate => H+ + 2 Phosphate in the cytosol. Inorganic diphosphatase (EC 3.6.1.1), encoded by k141_309_35.
- H2O + Inorganic triphosphate => H+ + Phosphate + Diphosphate in the cytosol. Inorganic triphosphatase (EC 3.6.1.25), encoded by k141_309_35.

Subsystem: Anaplerotic Reactions